Heavy Metal Tolerance in an organism or community that the file does not name
Subsystem of SRR9221912.asm1 (Gibbons-Lab/2021_microbiome_course_data), a genome-scale metabolic model of an organism or community that the file does not name. It holds 4 reactions and 1 gene.
The model file names no subsystems; reactions are grouped by the subsystem or pathway that their identifiers have in BiGG, VMH, KEGG or MetaCyc, so a group may be only a fragment of its pathway.

- Cadmium [cytosol] + H+ [periplasm] => Cadmium [extracellular space] + H+ [cytosol]. Cadmium  Cd2  transport out via proton antiport  cytosolexternal, encoded by k141_47_369.
- Cadmium [periplasm] + H+ [periplasm] => Cadmium [extracellular space] + H+ [cytosol]. Cadmium  Cd2  transport out via proton antiport  periplasmexternal, encoded by k141_47_369.
- H+ [periplasm] + Zinc [cytosol] => H+ [cytosol] + Zinc [extracellular space]. Zinc  Zn2  transport out via proton antiport  cytosolexternal, encoded by k141_47_369.
- H+ [periplasm] + Zinc [periplasm] => H+ [cytosol] + Zinc [extracellular space]. Zinc  Zn2  transport out via proton antiport  periplasmexternal, encoded by k141_47_369.